Tyrosine, Tryptophan, and Phenylalanine Metabolism in an organism or community that the file does not name
Subsystem of E. coli iJR904 (bioasp/meneco-pp), a genome-scale metabolic model of an organism or community that the file does not name. It holds 19 reactions.
The model file names no subsystems; reactions are grouped by the subsystem or pathway that their identifiers have in BiGG, VMH, KEGG or MetaCyc, so a group may be only a fragment of its pathway.

1. Anthranilate synthase, EC 4.1.3.27
   Chorismate + gln-L => Pyruvate + H+ + glu-L + Anthranilate  (cytosol)

2. Acetyl-CoA:anthranilate acetyltransferase
   Acetyl-CoA + Anthranilate => N-Acetylanthranilate + CoA  (cytosol)

3. Anthranilate phosphoribosyltransferase, EC 2.4.2.18
   Anthranilate + 5-Phospho-alpha-D-ribose 1-diphosphate => N-(5-Phospho-D-ribosyl)anthranilate + Diphosphate  (cytosol)

4. Phosphoribosylanthranilate isomerase (irreversible), EC 5.3.1.24
   N-(5-Phospho-D-ribosyl)anthranilate => 1-(2-Carboxyphenylamino)-1-deoxy-D-ribulose 5-phosphate  (cytosol)

5. Indole-3-glycerol-phosphate synthase, EC 4.1.1.48
   1-(2-Carboxyphenylamino)-1-deoxy-D-ribulose 5-phosphate + H+ => CO2 + C'-(3-Indolyl)-glycerol 3-phosphate + H2O  (cytosol)

6. Tryptophan synthase (indoleglycerol phosphate), EC 4.2.1.20
   C'-(3-Indolyl)-glycerol 3-phosphate + ser-L => trp-L + H2O + Glyceraldehyde 3-phosphate  (cytosol)

7. Tryptophanase (L-tryptophan), EC 4.1.99.1
   H2O + trp-L <=> Pyruvate + Indole + Ammonium  (cytosol)

8. Tryptophan synthase (indoleglycerol phosphate), EC 4.1.2.8, 4.2.1.20
   C'-(3-Indolyl)-glycerol 3-phosphate => Indole + Glyceraldehyde 3-phosphate  (cytosol)

9. Phenylalanine transaminase, EC 2.6.1.1, 2.6.1.5, 2.6.1.57
   2-Oxoglutarate + phe-L <=> glu-L + Phenylpyruvate  (cytosol)

10. Tyrosine transaminase, EC 2.6.1.1, 2.6.1.5, 2.6.1.57
   2-Oxoglutarate + tyr-L <=> glu-L + 3-(4-Hydroxyphenyl)pyruvate  (cytosol)

11. Chorismate mutase, EC 5.4.99.5
   Chorismate => Prephenate  (cytosol)

12. Prephenate dehydrogenase, EC 1.3.1.12
   NAD+ + Prephenate => CO2 + NADH + 3-(4-Hydroxyphenyl)pyruvate  (cytosol)

13. Prephenate dehydratase, EC 4.2.1.51, 4.2.1.91
   H+ + Prephenate => CO2 + Phenylpyruvate + H2O  (cytosol)

14. 3-deoxy-D-arabino-heptulosonate 7-phosphate synthetase, EC 2.5.1.54
   D-Erythrose 4-phosphate + H2O + Phosphoenolpyruvate => Phosphate + 2-Dehydro-3-deoxy-D-arabino-heptonate 7-phosphate  (cytosol)

15. 3-dehydroquinate synthase, EC 4.2.3.4
   2-Dehydro-3-deoxy-D-arabino-heptonate 7-phosphate => Phosphate + 3-Dehydroquinate  (cytosol)

16. 3-dehydroquinate dehydratase, irreversible, EC 4.2.1.10
   3-Dehydroquinate => H2O + 3-Dehydroshikimate  (cytosol)

17. Quinate dehydrogenase, EC 1.1.1.24, 1.1.1.282
   NAD+ + Quinate <=> 2 H+ + 3-Dehydroquinate + NADH  (cytosol)

18. Shikimate kinase, EC 2.7.1.71
   ATP C10H12N5O13P3 + Shikimate => ADP C10H12N5O10P2 + H+ + Shikimate 5-phosphate  (cytosol)

19. Phospho-L-tyrosine phosphatase (periplasmic)
   H2O + Phosphotyrosine => tyr-L + Phosphate  (periplasm)